Path2Models BMID000000142718: Zeatin biosynthesis
Organism: Cylindrospermum stagnale PCC 7417
1 reaction and 1 gene.
The model assigns no subsystems; reactions are grouped by the KEGG pathway of their KEGG reaction, so a group may be only a fragment of its pathway. Arrows are two-way because the pipeline did not curate directions.

reaction | equation | compartment | EC | gene rule | PMID
delta2-isopentenyl-diphosphate:tRNA isopentenyltransferase | Dimethylallyl diphosphate + polynucleotide <=> diphosphate(3-) + tRNA containing 6-isopentenyladenosine | intracellular | 2.5.1.75, 2.5.1.8 | Cylst_3440 | -